pcSecPichia_NG (edkerk/pcSecYeastSpecies): Reactions with no subsystem (part 27 of 116)
Organism: Komagataella phaffii GS115
18053 reactions and 849 genes.

5293. PAS chr2-1 0235 M8 GLNG Golgi N linked glycosylation II sec GalT complex
   2 UDPgalactose + PAS_chr2-1_0235_M8_GNG_M3GNA4 => 2 UDP C9H11N2O12P2 + PAS_chr2-1_0235_M8_GNG_M3GNA4G2  (Golgi)

5294. PAS chr2-1 0235 M8 GLNG Golgi N linked glycosylation II sec SiaT complex
   2 cmpacnam + PAS_chr2-1_0235_M8_GNG_M3GNA4G2 => 2 CMP C9H12N3O8P + PAS_chr2-1_0235_M8_GNG_M3GNA4G2S2  (Golgi)

5295. PAS_chr2-1_0235_M8_GNG_M3GNA4G2S2 Mature
   PAS_chr2-1_0235_M8_GNG_M3GNA4G2S2 => PAS_chr2-1_0235_M8_GNG_M3GNA4G2S2_mature  (Golgi)

5296. PAS_chr2-1_0238 folding into m
   PAS_chr2-1_0238_peptide => PAS_chr2-1_0238_folding  (mitochondrion)

5297. PAS_chr2-1_0238 Misfolding
   PAS_chr2-1_0238_folding => PAS_chr2-1_0238_misfolding  (mitochondrion)

5298. PAS_chr2-1_0238 Misfolding
   PAS_chr2-1_0238_misfolding => PAS_chr2-1_0238_subunit  (mitochondrion)

5299. PAS_chr2-1_0242 folding into v
   PAS_chr2-1_0242_peptide => PAS_chr2-1_0242_folding  (vacuole)

5300. PAS_chr2-1_0242 Misfolding
   PAS_chr2-1_0242_folding => PAS_chr2-1_0242_misfolding  (vacuole)

5301. PAS_chr2-1_0242 Misfolding
   PAS_chr2-1_0242_misfolding => PAS_chr2-1_0242_subunit  (vacuole)

5302. PAS_chr2-1_0256_degradation_misfolding_c
   PAS_chr2-1_0256_misfolding => PAS_chr2-1_0256_subunit  (cytoplasm)

5303. r_PAS_chr2-1_0256_subunit_degradation
   947 H2O + 947 ATP + PAS_chr2-1_0256_subunit => 947 H+ + 947 Phosphate + 19 L-Glutamine + 24 L-Glutamate + 947 ADP + 16 L-Methionine + 61 L-Serine + 32 L-Alanine + 35 L-Aspartate + 53 Glycine + 34 L-Asparagine + 28 L-Arginine + 22 L-Tryptophan + 48 L-Phenylalanine + 31 L-Lysine + 34 L-Tyrosine + 46 L-Threonine + 9 L-Cysteine + 83 L-Leucine + 23 L-Histidine + 59 L-Valine + 36 L-Proline + 37 L-Isoleucine  (cytoplasm)

5304. PAS chr2-1 0256 M8 GLNG Golgi N linked glycosylation I sec ManI complex
   3 H2O + PAS_chr2-1_0256_M8 => 3 man + PAS_chr2-1_0256_M8_M5  (Golgi)

5305. PAS chr2-1 0256 M8 GLNG Golgi N linked glycosylation II sec ManII complex
   H2O + PAS_chr2-1_0256_M8_M5 => man + PAS_chr2-1_0256_M8_M3  (Golgi)

5306. PAS chr2-1 0256 M8 GLNG Golgi N linked glycosylation III sec GnTI complex
   UDP-N-acetyl-D-glucosamine + PAS_chr2-1_0256_M8_M3 => H+ + UDP C9H11N2O12P2 + PAS_chr2-1_0256_M8_GNG_M3GNA3  (Golgi)

5307. PAS chr2-1 0256 M8 GLNG Golgi N linked glycosylation II sec GnTII complex
   UDP-N-acetyl-D-glucosamine + PAS_chr2-1_0256_M8_GNG_M3GNA3 => H+ + UDP C9H11N2O12P2 + PAS_chr2-1_0256_M8_GNG_M3GNA4  (Golgi)

5308. PAS chr2-1 0256 M8 GLNG Golgi N linked glycosylation II sec GalT complex
   2 UDPgalactose + PAS_chr2-1_0256_M8_GNG_M3GNA4 => 2 UDP C9H11N2O12P2 + PAS_chr2-1_0256_M8_GNG_M3GNA4G2  (Golgi)

5309. PAS chr2-1 0256 M8 GLNG Golgi N linked glycosylation II sec SiaT complex
   2 cmpacnam + PAS_chr2-1_0256_M8_GNG_M3GNA4G2 => 2 CMP C9H12N3O8P + PAS_chr2-1_0256_M8_GNG_M3GNA4G2S2  (Golgi)

5310. PAS_chr2-1_0256_M8_GNG_M3GNA4G2S2 Mature
   PAS_chr2-1_0256_M8_GNG_M3GNA4G2S2 => PAS_chr2-1_0256_M8_GNG_M3GNA4G2S2_mature  (Golgi)

5311. PAS_chr2-1_0257_degradation_misfolding_c
   PAS_chr2-1_0257_misfolding => PAS_chr2-1_0257_subunit  (cytoplasm)

5312. r_PAS_chr2-1_0257_subunit_degradation
   536 H2O + 536 ATP + PAS_chr2-1_0257_subunit => 536 H+ + 536 Phosphate + 11 L-Glutamine + 12 L-Glutamate + 536 ADP + 10 L-Methionine + 41 L-Serine + 43 L-Alanine + 10 L-Aspartate + 32 Glycine + 14 L-Asparagine + 10 L-Arginine + 7 L-Tryptophan + 31 L-Phenylalanine + 9 L-Lysine + 12 L-Tyrosine + 18 L-Threonine + 7 L-Cysteine + 55 L-Leucine + 4 L-Histidine + 43 L-Valine + 14 L-Proline + 31 L-Isoleucine  (cytoplasm)

5313. PAS chr2-1 0257 GPI G6 OG M1 M8 GLNG Golgi N linked glycosylation I sec ManI complex
   3 H2O + PAS_chr2-1_0257_GPI_G6_OG_M1_M8 => 3 man + PAS_chr2-1_0257_GPI_G6_OG_M1_M8_M5  (Golgi)

5314. PAS chr2-1 0257 GPI G6 OG M1 M8 GLNG Golgi N linked glycosylation II sec ManII complex
   H2O + PAS_chr2-1_0257_GPI_G6_OG_M1_M8_M5 => man + PAS_chr2-1_0257_GPI_G6_OG_M1_M8_M3  (Golgi)

5315. PAS chr2-1 0257 GPI G6 OG M1 M8 GLNG Golgi N linked glycosylation III sec GnTI complex
   UDP-N-acetyl-D-glucosamine + PAS_chr2-1_0257_GPI_G6_OG_M1_M8_M3 => H+ + UDP C9H11N2O12P2 + PAS_chr2-1_0257_GPI_G6_OG_M1_M8_GNG_M3GNA3  (Golgi)

5316. PAS chr2-1 0257 GPI G6 OG M1 M8 GLNG Golgi N linked glycosylation II sec GnTII complex
   UDP-N-acetyl-D-glucosamine + PAS_chr2-1_0257_GPI_G6_OG_M1_M8_GNG_M3GNA3 => H+ + UDP C9H11N2O12P2 + PAS_chr2-1_0257_GPI_G6_OG_M1_M8_GNG_M3GNA4  (Golgi)

5317. PAS chr2-1 0257 GPI G6 OG M1 M8 GLNG Golgi N linked glycosylation II sec GalT complex
   2 UDPgalactose + PAS_chr2-1_0257_GPI_G6_OG_M1_M8_GNG_M3GNA4 => 2 UDP C9H11N2O12P2 + PAS_chr2-1_0257_GPI_G6_OG_M1_M8_GNG_M3GNA4G2  (Golgi)

5318. PAS chr2-1 0257 GPI G6 OG M1 M8 GLNG Golgi N linked glycosylation II sec SiaT complex
   2 cmpacnam + PAS_chr2-1_0257_GPI_G6_OG_M1_M8_GNG_M3GNA4G2 => 2 CMP C9H12N3O8P + PAS_chr2-1_0257_GPI_G6_OG_M1_M8_GNG_M3GNA4G2S2  (Golgi)

5319. PAS chr2-1 0257 GPI G6 OG M1 M8 GNG M3GNA4G2S2 GLOG Golgi O linked manosylation I sec KTR complex
   2 GDP-D-mannose + PAS_chr2-1_0257_GPI_G6_OG_M1_M8_GNG_M3GNA4G2S2 => 2 GDP + PAS_chr2-1_0257_GPI_G6_OG_M1_M8_GNG_M3GNA4G2S2_GOG_G1  (Golgi)

5320. PAS_chr2-1_0257_GPI_G6_OG_M1_M8_GNG_M3GNA4G2S2_GOG_G1 Mature
   PAS_chr2-1_0257_GPI_G6_OG_M1_M8_GNG_M3GNA4G2S2_GOG_G1 => PAS_chr2-1_0257_GPI_G6_OG_M1_M8_GNG_M3GNA4G2S2_GOG_G1_mature  (Golgi)

5321. PAS_chr2-1_0263_degradation_misfolding_c
   PAS_chr2-1_0263_misfolding => PAS_chr2-1_0263_subunit  (cytoplasm)

5322. r_PAS_chr2-1_0263_subunit_degradation
   2281 H2O + 2281 ATP + PAS_chr2-1_0263_subunit => 2281 H+ + 2281 Phosphate + 61 L-Glutamine + 87 L-Glutamate + 2281 ADP + 33 L-Methionine + 157 L-Serine + 86 L-Alanine + 70 L-Aspartate + 84 Glycine + 92 L-Asparagine + 84 L-Arginine + 31 L-Tryptophan + 119 L-Phenylalanine + 86 L-Lysine + 75 L-Tyrosine + 88 L-Threonine + 29 L-Cysteine + 228 L-Leucine + 36 L-Histidine + 80 L-Valine + 72 L-Proline + 158 L-Isoleucine  (cytoplasm)

5323. PAS chr2-1 0263 M8 GLNG Golgi N linked glycosylation I sec ManI complex
   9 H2O + PAS_chr2-1_0263_M8 => 9 man + PAS_chr2-1_0263_M8_M5  (Golgi)

5324. PAS chr2-1 0263 M8 GLNG Golgi N linked glycosylation II sec ManII complex
   3 H2O + PAS_chr2-1_0263_M8_M5 => 3 man + PAS_chr2-1_0263_M8_M3  (Golgi)

5325. PAS chr2-1 0263 M8 GLNG Golgi N linked glycosylation III sec GnTI complex
   3 UDP-N-acetyl-D-glucosamine + PAS_chr2-1_0263_M8_M3 => 3 H+ + 3 UDP C9H11N2O12P2 + PAS_chr2-1_0263_M8_GNG_M3GNA3  (Golgi)

5326. PAS chr2-1 0263 M8 GLNG Golgi N linked glycosylation II sec GnTII complex
   3 UDP-N-acetyl-D-glucosamine + PAS_chr2-1_0263_M8_GNG_M3GNA3 => 3 H+ + 3 UDP C9H11N2O12P2 + PAS_chr2-1_0263_M8_GNG_M3GNA4  (Golgi)

5327. PAS chr2-1 0263 M8 GLNG Golgi N linked glycosylation II sec GalT complex
   6 UDPgalactose + PAS_chr2-1_0263_M8_GNG_M3GNA4 => 6 UDP C9H11N2O12P2 + PAS_chr2-1_0263_M8_GNG_M3GNA4G2  (Golgi)

5328. PAS chr2-1 0263 M8 GLNG Golgi N linked glycosylation II sec SiaT complex
   6 cmpacnam + PAS_chr2-1_0263_M8_GNG_M3GNA4G2 => 6 CMP C9H12N3O8P + PAS_chr2-1_0263_M8_GNG_M3GNA4G2S2  (Golgi)

5329. PAS_chr2-1_0263_M8_GNG_M3GNA4G2S2 Mature
   PAS_chr2-1_0263_M8_GNG_M3GNA4G2S2 => PAS_chr2-1_0263_M8_GNG_M3GNA4G2S2_mature  (Golgi)

5330. PAS chr2-1 0279 ERAD misfold sec Kar2p complex
   14 ATP + 14 H2O + PAS_chr2-1_0279 => 14 ADP + 14 Phosphate + 14 H+ + PAS_chr2-1_0279_misf  (endoplasmic reticulum)

5331. PAS_chr2-1_0279_ERAD2B
   PAS_chr2-1_0279_misf => PAS_chr2-1_0279_misf_G1  (endoplasmic reticulum)

5332. PAS_chr2-1_0279_ER no real function3
   PAS_chr2-1_0279_misf_G1 => PAS_chr2-1_0279_misf_G2  (endoplasmic reticulum)

5333. PAS_chr2-1_0279_ER no real function4
   PAS_chr2-1_0279_misf_G2 => PAS_chr2-1_0279_misf_G3  (endoplasmic reticulum)

5334. PAS chr2-1 0279 GPImisfoldII
   PAS_chr2-1_0279_misf_G3 => PAS_chr2-1_0279_misf_G4  (endoplasmic reticulum)

5335. PAS chr2-1 0279 sec Ubc6p Ubc7p Hrd1p Hrd3p Der1p complex
   PAS_chr2-1_0279_misf_G4 => PAS_chr2-1_0279_misf_G5  (endoplasmic reticulum)

5336. PAS_chr2-1_0279_ERADM2_sec_Ubc6p_Ubc7p_Doa10p_complex
   PAS_chr2-1_0279_misf_G4 => PAS_chr2-1_0279_misf_G5  (endoplasmic reticulum)

5337. PAS_chr2-1_0279_cycle_accumulation
   PAS_chr2-1_0279_misf => PAS_chr2-1_0279_misf2  (endoplasmic reticulum)

5338. PAS chr2-1 0279 cycle accumulation sec acc kar2p complex
   140 ATP + 140 H2O + PAS_chr2-1_0279_misf2 => 140 ADP + 140 Phosphate + 140 H+ + PAS_chr2-1_0279_misfolding_acc  (endoplasmic reticulum)

5339. PAS chr2-1 0279 ERAD sec Dsk2p Rad23p Uba1p complex
   PAS_chr2-1_0279_misf_G6 => PAS_chr2-1_0279_misfolding  (cytoplasm)

5340. PAS_chr2-1_0279_degradation_misfolding_c
   PAS_chr2-1_0279_misfolding => PAS_chr2-1_0279_subunit  (cytoplasm)

5341. r_PAS_chr2-1_0279_subunit_degradation
   690 H2O + 690 ATP + PAS_chr2-1_0279_subunit => 690 H+ + 690 Phosphate + 10 L-Glutamine + 26 L-Glutamate + 690 ADP + 15 L-Methionine + 41 L-Serine + 24 L-Alanine + 25 L-Aspartate + 28 Glycine + 28 L-Asparagine + 30 L-Arginine + 8 L-Tryptophan + 30 L-Phenylalanine + 27 L-Lysine + 25 L-Tyrosine + 36 L-Threonine + 6 L-Cysteine + 64 L-Leucine + 14 L-Histidine + 42 L-Valine + 19 L-Proline + 34 L-Isoleucine  (cytoplasm)

5342. PAS_chr2-1_0279_COPII_TransM_ERGL1B_sec_Sec12p_Sar1p_Sec23p_Sec24p_Bet1p_Bos1p_complex Pre budding complex forming for soluble proteins
   H2O + GTP + PAS_chr2-1_0279 => Phosphate + H+ + GDP + PAS_chr2-1_0279_COP_coated  (endoplasmic reticulum)

5343. PAS_chr2-1_0279_COPII_TransM_ERGL1B_sec_Sec12p_Sar1p_Shl23p_Lst1p_Bet1p_Bos1p_complex Pre budding complex forming for soluble proteins
   H2O + GTP + PAS_chr2-1_0279 => Phosphate + H+ + GDP + PAS_chr2-1_0279_COP_coated  (endoplasmic reticulum)

5344. PAS_chr2-1_0279 Mature
   PAS_chr2-1_0279 => PAS_chr2-1_0279_mature  (Golgi)

5345. PAS_chr2-1_0280_degradation_misfolding_c
   PAS_chr2-1_0280_misfolding => PAS_chr2-1_0280_subunit  (cytoplasm)

5346. r_PAS_chr2-1_0280_subunit_degradation
   1909 H2O + 1909 ATP + PAS_chr2-1_0280_subunit => 1909 H+ + 1909 Phosphate + 63 L-Glutamine + 85 L-Glutamate + 1909 ADP + 38 L-Methionine + 113 L-Serine + 114 L-Alanine + 70 L-Aspartate + 91 Glycine + 63 L-Asparagine + 63 L-Arginine + 20 L-Tryptophan + 92 L-Phenylalanine + 59 L-Lysine + 66 L-Tyrosine + 85 L-Threonine + 17 L-Cysteine + 149 L-Leucine + 25 L-Histidine + 117 L-Valine + 60 L-Proline + 80 L-Isoleucine  (cytoplasm)

5347. PAS chr2-1 0280 OG M1 M8 GLNG Golgi N linked glycosylation I sec ManI complex
   6 H2O + PAS_chr2-1_0280_OG_M1_M8 => 6 man + PAS_chr2-1_0280_OG_M1_M8_M5  (Golgi)

5348. PAS chr2-1 0280 OG M1 M8 GLNG Golgi N linked glycosylation II sec ManII complex
   2 H2O + PAS_chr2-1_0280_OG_M1_M8_M5 => 2 man + PAS_chr2-1_0280_OG_M1_M8_M3  (Golgi)

5349. PAS chr2-1 0280 OG M1 M8 GLNG Golgi N linked glycosylation III sec GnTI complex
   2 UDP-N-acetyl-D-glucosamine + PAS_chr2-1_0280_OG_M1_M8_M3 => 2 H+ + 2 UDP C9H11N2O12P2 + PAS_chr2-1_0280_OG_M1_M8_GNG_M3GNA3  (Golgi)

5350. PAS chr2-1 0280 OG M1 M8 GLNG Golgi N linked glycosylation II sec GnTII complex
   2 UDP-N-acetyl-D-glucosamine + PAS_chr2-1_0280_OG_M1_M8_GNG_M3GNA3 => 2 H+ + 2 UDP C9H11N2O12P2 + PAS_chr2-1_0280_OG_M1_M8_GNG_M3GNA4  (Golgi)

5351. PAS chr2-1 0280 OG M1 M8 GLNG Golgi N linked glycosylation II sec GalT complex
   4 UDPgalactose + PAS_chr2-1_0280_OG_M1_M8_GNG_M3GNA4 => 4 UDP C9H11N2O12P2 + PAS_chr2-1_0280_OG_M1_M8_GNG_M3GNA4G2  (Golgi)

5352. PAS chr2-1 0280 OG M1 M8 GLNG Golgi N linked glycosylation II sec SiaT complex
   4 cmpacnam + PAS_chr2-1_0280_OG_M1_M8_GNG_M3GNA4G2 => 4 CMP C9H12N3O8P + PAS_chr2-1_0280_OG_M1_M8_GNG_M3GNA4G2S2  (Golgi)

5353. PAS chr2-1 0280 OG M1 M8 GNG M3GNA4G2S2 GLOG Golgi O linked manosylation I sec KTR complex
   2 GDP-D-mannose + PAS_chr2-1_0280_OG_M1_M8_GNG_M3GNA4G2S2 => 2 GDP + PAS_chr2-1_0280_OG_M1_M8_GNG_M3GNA4G2S2_GOG_G1  (Golgi)

5354. PAS_chr2-1_0280_OG_M1_M8_GNG_M3GNA4G2S2_GOG_G1 Mature
   PAS_chr2-1_0280_OG_M1_M8_GNG_M3GNA4G2S2_GOG_G1 => PAS_chr2-1_0280_OG_M1_M8_GNG_M3GNA4G2S2_GOG_G1_mature  (Golgi)

5355. PAS chr2-1 0303 ERAD misfold sec Kar2p complex
   11 ATP + 11 H2O + PAS_chr2-1_0303 => 11 ADP + 11 Phosphate + 11 H+ + PAS_chr2-1_0303_misf  (endoplasmic reticulum)

5356. PAS_chr2-1_0303_ERAD2B
   PAS_chr2-1_0303_misf => PAS_chr2-1_0303_misf_G1  (endoplasmic reticulum)

5357. PAS_chr2-1_0303_ER no real function3
   PAS_chr2-1_0303_misf_G1 => PAS_chr2-1_0303_misf_G2  (endoplasmic reticulum)

5358. PAS_chr2-1_0303_ER no real function4
   PAS_chr2-1_0303_misf_G2 => PAS_chr2-1_0303_misf_G3  (endoplasmic reticulum)

5359. PAS chr2-1 0303 GPImisfoldII
   PAS_chr2-1_0303_misf_G3 => PAS_chr2-1_0303_misf_G4  (endoplasmic reticulum)

5360. PAS chr2-1 0303 sec Ubc6p Ubc7p Hrd1p Hrd3p Der1p complex
   PAS_chr2-1_0303_misf_G4 => PAS_chr2-1_0303_misf_G5  (endoplasmic reticulum)

5361. PAS_chr2-1_0303_ERADM2_sec_Ubc6p_Ubc7p_Doa10p_complex
   PAS_chr2-1_0303_misf_G4 => PAS_chr2-1_0303_misf_G5  (endoplasmic reticulum)

5362. PAS_chr2-1_0303_cycle_accumulation
   PAS_chr2-1_0303_misf => PAS_chr2-1_0303_misf2  (endoplasmic reticulum)

5363. PAS chr2-1 0303 cycle accumulation sec acc kar2p complex
   110 ATP + 110 H2O + PAS_chr2-1_0303_misf2 => 110 ADP + 110 Phosphate + 110 H+ + PAS_chr2-1_0303_misfolding_acc  (endoplasmic reticulum)

5364. PAS chr2-1 0303 ERAD sec Dsk2p Rad23p Uba1p complex
   PAS_chr2-1_0303_misf_G6 => PAS_chr2-1_0303_misfolding  (cytoplasm)

5365. PAS_chr2-1_0303_degradation_misfolding_c
   PAS_chr2-1_0303_misfolding => PAS_chr2-1_0303_subunit  (cytoplasm)

5366. r_PAS_chr2-1_0303_subunit_degradation
   566 H2O + 566 ATP + PAS_chr2-1_0303_subunit => 566 H+ + 566 Phosphate + 11 L-Glutamine + 22 L-Glutamate + 566 ADP + 12 L-Methionine + 25 L-Serine + 27 L-Alanine + 17 L-Aspartate + 28 Glycine + 16 L-Asparagine + 17 L-Arginine + 4 L-Tryptophan + 24 L-Phenylalanine + 26 L-Lysine + 15 L-Tyrosine + 31 L-Threonine + 7 L-Cysteine + 36 L-Leucine + 19 L-Histidine + 41 L-Valine + 19 L-Proline + 40 L-Isoleucine  (cytoplasm)

5367. PAS_chr2-1_0303_COPII_TransM_ERGL1B_sec_Sec12p_Sar1p_Sec23p_Sec24p_Bet1p_Bos1p_complex Pre budding complex forming for soluble proteins
   H2O + GTP + PAS_chr2-1_0303 => Phosphate + H+ + GDP + PAS_chr2-1_0303_COP_coated  (endoplasmic reticulum)

5368. PAS_chr2-1_0303_COPII_TransM_ERGL1B_sec_Sec12p_Sar1p_Shl23p_Lst1p_Bet1p_Bos1p_complex Pre budding complex forming for soluble proteins
   H2O + GTP + PAS_chr2-1_0303 => Phosphate + H+ + GDP + PAS_chr2-1_0303_COP_coated  (endoplasmic reticulum)

5369. PAS_chr2-1_0303 Mature
   PAS_chr2-1_0303 => PAS_chr2-1_0303_mature  (Golgi)

5370. PAS_chr2-1_0307_degradation_misfolding_c
   PAS_chr2-1_0307_misfolding => PAS_chr2-1_0307_subunit  (cytoplasm)

5371. r_PAS_chr2-1_0307_subunit_degradation
   998 H2O + 998 ATP + PAS_chr2-1_0307_subunit => 998 H+ + 998 Phosphate + 21 L-Glutamine + 58 L-Glutamate + 998 ADP + 11 L-Methionine + 48 L-Serine + 41 L-Alanine + 64 L-Aspartate + 41 Glycine + 64 L-Asparagine + 30 L-Arginine + 15 L-Tryptophan + 43 L-Phenylalanine + 30 L-Lysine + 48 L-Tyrosine + 63 L-Threonine + 6 L-Cysteine + 58 L-Leucine + 11 L-Histidine + 48 L-Valine + 33 L-Proline + 36 L-Isoleucine  (cytoplasm)

5372. PAS chr2-1 0307 M8 GLNG Golgi N linked glycosylation I sec ManI complex
   15 H2O + PAS_chr2-1_0307_M8 => 15 man + PAS_chr2-1_0307_M8_M5  (Golgi)

5373. PAS chr2-1 0307 M8 GLNG Golgi N linked glycosylation II sec ManII complex
   5 H2O + PAS_chr2-1_0307_M8_M5 => 5 man + PAS_chr2-1_0307_M8_M3  (Golgi)

5374. PAS chr2-1 0307 M8 GLNG Golgi N linked glycosylation III sec GnTI complex
   5 UDP-N-acetyl-D-glucosamine + PAS_chr2-1_0307_M8_M3 => 5 H+ + 5 UDP C9H11N2O12P2 + PAS_chr2-1_0307_M8_GNG_M3GNA3  (Golgi)

5375. PAS chr2-1 0307 M8 GLNG Golgi N linked glycosylation II sec GnTII complex
   5 UDP-N-acetyl-D-glucosamine + PAS_chr2-1_0307_M8_GNG_M3GNA3 => 5 H+ + 5 UDP C9H11N2O12P2 + PAS_chr2-1_0307_M8_GNG_M3GNA4  (Golgi)

5376. PAS chr2-1 0307 M8 GLNG Golgi N linked glycosylation II sec GalT complex
   10 UDPgalactose + PAS_chr2-1_0307_M8_GNG_M3GNA4 => 10 UDP C9H11N2O12P2 + PAS_chr2-1_0307_M8_GNG_M3GNA4G2  (Golgi)

5377. PAS chr2-1 0307 M8 GLNG Golgi N linked glycosylation II sec SiaT complex
   10 cmpacnam + PAS_chr2-1_0307_M8_GNG_M3GNA4G2 => 10 CMP C9H12N3O8P + PAS_chr2-1_0307_M8_GNG_M3GNA4G2S2  (Golgi)

5378. PAS_chr2-1_0307_M8_GNG_M3GNA4G2S2 Mature
   PAS_chr2-1_0307_M8_GNG_M3GNA4G2S2 => PAS_chr2-1_0307_M8_GNG_M3GNA4G2S2_mature  (Golgi)

5379. PAS_chr2-1_0344 folding into m
   PAS_chr2-1_0344_peptide => PAS_chr2-1_0344_folding  (mitochondrion)

5380. PAS_chr2-1_0344 Misfolding
   PAS_chr2-1_0344_folding => PAS_chr2-1_0344_misfolding  (mitochondrion)

5381. PAS_chr2-1_0344 Misfolding
   PAS_chr2-1_0344_misfolding => PAS_chr2-1_0344_subunit  (mitochondrion)

5382. PAS_chr2-1_0351 folding into vm
   PAS_chr2-1_0351_peptide => PAS_chr2-1_0351_folding  (vacuolar membrane)

5383. PAS_chr2-1_0351 Misfolding
   PAS_chr2-1_0351_folding => PAS_chr2-1_0351_misfolding  (vacuolar membrane)

5384. PAS_chr2-1_0351 Misfolding
   PAS_chr2-1_0351_misfolding => PAS_chr2-1_0351_subunit  (vacuolar membrane)

5385. PAS_chr2-1_0359 folding into m
   PAS_chr2-1_0359_peptide => PAS_chr2-1_0359_folding  (mitochondrion)

5386. PAS_chr2-1_0359 Misfolding
   PAS_chr2-1_0359_folding => PAS_chr2-1_0359_misfolding  (mitochondrion)

5387. PAS_chr2-1_0359 Misfolding
   PAS_chr2-1_0359_misfolding => PAS_chr2-1_0359_subunit  (mitochondrion)

5388. PAS_chr2-1_0363 folding into m
   PAS_chr2-1_0363_peptide => PAS_chr2-1_0363_folding  (mitochondrion)

5389. PAS_chr2-1_0363 Misfolding
   PAS_chr2-1_0363_folding => PAS_chr2-1_0363_misfolding  (mitochondrion)

5390. PAS_chr2-1_0363 Misfolding
   PAS_chr2-1_0363_misfolding => PAS_chr2-1_0363_subunit  (mitochondrion)

5391. PAS_chr2-1_0383 folding into m
   PAS_chr2-1_0383_peptide => PAS_chr2-1_0383_folding  (mitochondrion)

5392. PAS_chr2-1_0383 Misfolding
   PAS_chr2-1_0383_folding => PAS_chr2-1_0383_misfolding  (mitochondrion)

5393. PAS_chr2-1_0383 Misfolding
   PAS_chr2-1_0383_misfolding => PAS_chr2-1_0383_subunit  (mitochondrion)

5394. PAS_chr2-1_0395 folding into n
   PAS_chr2-1_0395_peptide => PAS_chr2-1_0395_folding  (nucleus)

5395. PAS_chr2-1_0395 Misfolding
   PAS_chr2-1_0395_folding => PAS_chr2-1_0395_misfolding  (nucleus)

5396. PAS_chr2-1_0395 Misfolding
   PAS_chr2-1_0395_misfolding => PAS_chr2-1_0395_subunit  (nucleus)

5397. PAS_chr2-1_0396 folding into m
   PAS_chr2-1_0396_peptide => PAS_chr2-1_0396_folding  (mitochondrion)

5398. PAS_chr2-1_0396 Misfolding
   PAS_chr2-1_0396_folding => PAS_chr2-1_0396_misfolding  (mitochondrion)

5399. PAS_chr2-1_0396 Misfolding
   PAS_chr2-1_0396_misfolding => PAS_chr2-1_0396_subunit  (mitochondrion)

5400. PAS_chr2-1_0400 folding into m
   PAS_chr2-1_0400_peptide => PAS_chr2-1_0400_folding  (mitochondrion)

5401. PAS_chr2-1_0400 Misfolding
   PAS_chr2-1_0400_folding => PAS_chr2-1_0400_misfolding  (mitochondrion)

5402. PAS_chr2-1_0400 Misfolding
   PAS_chr2-1_0400_misfolding => PAS_chr2-1_0400_subunit  (mitochondrion)

5403. PAS chr2-1 0409 ERAD misfold sec Kar2p complex
   10 ATP + 10 H2O + PAS_chr2-1_0409 => 10 ADP + 10 Phosphate + 10 H+ + PAS_chr2-1_0409_misf  (endoplasmic reticulum)

5404. PAS_chr2-1_0409_ERAD2B
   PAS_chr2-1_0409_misf => PAS_chr2-1_0409_misf_G1  (endoplasmic reticulum)

5405. PAS_chr2-1_0409_ER no real function3
   PAS_chr2-1_0409_misf_G1 => PAS_chr2-1_0409_misf_G2  (endoplasmic reticulum)

5406. PAS_chr2-1_0409_ER no real function4
   PAS_chr2-1_0409_misf_G2 => PAS_chr2-1_0409_misf_G3  (endoplasmic reticulum)

5407. PAS chr2-1 0409 GPImisfoldII
   PAS_chr2-1_0409_misf_G3 => PAS_chr2-1_0409_misf_G4  (endoplasmic reticulum)

5408. PAS chr2-1 0409 sec Ubc6p Ubc7p Hrd1p Hrd3p Der1p complex
   PAS_chr2-1_0409_misf_G4 => PAS_chr2-1_0409_misf_G5  (endoplasmic reticulum)

5409. PAS_chr2-1_0409_ERADM2_sec_Ubc6p_Ubc7p_Doa10p_complex
   PAS_chr2-1_0409_misf_G4 => PAS_chr2-1_0409_misf_G5  (endoplasmic reticulum)

5410. PAS_chr2-1_0409_cycle_accumulation
   PAS_chr2-1_0409_misf => PAS_chr2-1_0409_misf2  (endoplasmic reticulum)

5411. PAS chr2-1 0409 cycle accumulation sec acc kar2p complex
   100 ATP + 100 H2O + PAS_chr2-1_0409_misf2 => 100 ADP + 100 Phosphate + 100 H+ + PAS_chr2-1_0409_misfolding_acc  (endoplasmic reticulum)

5412. PAS chr2-1 0409 ERAD sec Dsk2p Rad23p Uba1p complex
   PAS_chr2-1_0409_misf_G6 => PAS_chr2-1_0409_misfolding  (cytoplasm)

5413. PAS_chr2-1_0409_degradation_misfolding_c
   PAS_chr2-1_0409_misfolding => PAS_chr2-1_0409_subunit  (cytoplasm)

5414. r_PAS_chr2-1_0409_subunit_degradation
   486 H2O + 486 ATP + PAS_chr2-1_0409_subunit => 486 H+ + 486 Phosphate + 12 L-Glutamine + 16 L-Glutamate + 486 ADP + 18 L-Methionine + 23 L-Serine + 19 L-Alanine + 25 L-Aspartate + 17 Glycine + 18 L-Asparagine + 14 L-Arginine + 11 L-Tryptophan + 24 L-Phenylalanine + 23 L-Lysine + 15 L-Tyrosine + 10 L-Threonine + 7 L-Cysteine + 50 L-Leucine + 13 L-Histidine + 24 L-Valine + 16 L-Proline + 20 L-Isoleucine  (cytoplasm)

5415. PAS_chr2-1_0409_COPII_TransM_ERGL1B_sec_Sec12p_Sar1p_Sec23p_Sec24p_Bet1p_Bos1p_complex Pre budding complex forming for soluble proteins
   H2O + GTP + PAS_chr2-1_0409 => Phosphate + H+ + GDP + PAS_chr2-1_0409_COP_coated  (endoplasmic reticulum)

5416. PAS_chr2-1_0409_COPII_TransM_ERGL1B_sec_Sec12p_Sar1p_Shl23p_Lst1p_Bet1p_Bos1p_complex Pre budding complex forming for soluble proteins
   H2O + GTP + PAS_chr2-1_0409 => Phosphate + H+ + GDP + PAS_chr2-1_0409_COP_coated  (endoplasmic reticulum)

5417. PAS_chr2-1_0409 Mature
   PAS_chr2-1_0409 => PAS_chr2-1_0409_mature  (Golgi)

5418. PAS_chr2-1_0419_degradation_misfolding_c
   PAS_chr2-1_0419_misfolding => PAS_chr2-1_0419_subunit  (cytoplasm)

5419. r_PAS_chr2-1_0419_subunit_degradation
   448 H2O + 448 ATP + PAS_chr2-1_0419_subunit => 448 H+ + 448 Phosphate + 11 L-Glutamine + 13 L-Glutamate + 448 ADP + 7 L-Methionine + 28 L-Serine + 20 L-Alanine + 12 L-Aspartate + 27 Glycine + 15 L-Asparagine + 15 L-Arginine + 2 L-Tryptophan + 21 L-Phenylalanine + 27 L-Lysine + 17 L-Tyrosine + 23 L-Threonine + 4 L-Cysteine + 34 L-Leucine + 8 L-Histidine + 16 L-Valine + 11 L-Proline + 35 L-Isoleucine  (cytoplasm)

5420. PAS chr2-1 0419 OG M1 M8 GLNG Golgi N linked glycosylation I sec ManI complex
   6 H2O + PAS_chr2-1_0419_OG_M1_M8 => 6 man + PAS_chr2-1_0419_OG_M1_M8_M5  (Golgi)

5421. PAS chr2-1 0419 OG M1 M8 GLNG Golgi N linked glycosylation II sec ManII complex
   2 H2O + PAS_chr2-1_0419_OG_M1_M8_M5 => 2 man + PAS_chr2-1_0419_OG_M1_M8_M3  (Golgi)

5422. PAS chr2-1 0419 OG M1 M8 GLNG Golgi N linked glycosylation III sec GnTI complex
   2 UDP-N-acetyl-D-glucosamine + PAS_chr2-1_0419_OG_M1_M8_M3 => 2 H+ + 2 UDP C9H11N2O12P2 + PAS_chr2-1_0419_OG_M1_M8_GNG_M3GNA3  (Golgi)

5423. PAS chr2-1 0419 OG M1 M8 GLNG Golgi N linked glycosylation II sec GnTII complex
   2 UDP-N-acetyl-D-glucosamine + PAS_chr2-1_0419_OG_M1_M8_GNG_M3GNA3 => 2 H+ + 2 UDP C9H11N2O12P2 + PAS_chr2-1_0419_OG_M1_M8_GNG_M3GNA4  (Golgi)

5424. PAS chr2-1 0419 OG M1 M8 GLNG Golgi N linked glycosylation II sec GalT complex
   4 UDPgalactose + PAS_chr2-1_0419_OG_M1_M8_GNG_M3GNA4 => 4 UDP C9H11N2O12P2 + PAS_chr2-1_0419_OG_M1_M8_GNG_M3GNA4G2  (Golgi)

5425. PAS chr2-1 0419 OG M1 M8 GLNG Golgi N linked glycosylation II sec SiaT complex
   4 cmpacnam + PAS_chr2-1_0419_OG_M1_M8_GNG_M3GNA4G2 => 4 CMP C9H12N3O8P + PAS_chr2-1_0419_OG_M1_M8_GNG_M3GNA4G2S2  (Golgi)

5426. PAS chr2-1 0419 OG M1 M8 GNG M3GNA4G2S2 GLOG Golgi O linked manosylation I sec KTR complex
   2 GDP-D-mannose + PAS_chr2-1_0419_OG_M1_M8_GNG_M3GNA4G2S2 => 2 GDP + PAS_chr2-1_0419_OG_M1_M8_GNG_M3GNA4G2S2_GOG_G1  (Golgi)

5427. PAS_chr2-1_0419_OG_M1_M8_GNG_M3GNA4G2S2_GOG_G1 Mature
   PAS_chr2-1_0419_OG_M1_M8_GNG_M3GNA4G2S2_GOG_G1 => PAS_chr2-1_0419_OG_M1_M8_GNG_M3GNA4G2S2_GOG_G1_mature  (Golgi)

5428. PAS chr2-1 0423 ERAD misfold sec Kar2p complex
   11 ATP + 11 H2O + PAS_chr2-1_0423 => 11 ADP + 11 Phosphate + 11 H+ + PAS_chr2-1_0423_misf  (endoplasmic reticulum)

5429. PAS_chr2-1_0423_ERAD2B
   PAS_chr2-1_0423_misf => PAS_chr2-1_0423_misf_G1  (endoplasmic reticulum)

5430. PAS_chr2-1_0423_ER no real function3
   PAS_chr2-1_0423_misf_G1 => PAS_chr2-1_0423_misf_G2  (endoplasmic reticulum)

5431. PAS_chr2-1_0423_ER no real function4
   PAS_chr2-1_0423_misf_G2 => PAS_chr2-1_0423_misf_G3  (endoplasmic reticulum)

5432. PAS chr2-1 0423 GPImisfoldII
   PAS_chr2-1_0423_misf_G3 => PAS_chr2-1_0423_misf_G4  (endoplasmic reticulum)

5433. PAS chr2-1 0423 sec Ubc6p Ubc7p Hrd1p Hrd3p Der1p complex
   PAS_chr2-1_0423_misf_G4 => PAS_chr2-1_0423_misf_G5  (endoplasmic reticulum)

5434. PAS_chr2-1_0423_ERADM2_sec_Ubc6p_Ubc7p_Doa10p_complex
   PAS_chr2-1_0423_misf_G4 => PAS_chr2-1_0423_misf_G5  (endoplasmic reticulum)

5435. PAS_chr2-1_0423_cycle_accumulation
   PAS_chr2-1_0423_misf => PAS_chr2-1_0423_misf2  (endoplasmic reticulum)

5436. PAS chr2-1 0423 cycle accumulation sec acc kar2p complex
   110 ATP + 110 H2O + PAS_chr2-1_0423_misf2 => 110 ADP + 110 Phosphate + 110 H+ + PAS_chr2-1_0423_misfolding_acc  (endoplasmic reticulum)

5437. PAS chr2-1 0423 ERAD sec Dsk2p Rad23p Uba1p complex
   PAS_chr2-1_0423_misf_G6 => PAS_chr2-1_0423_misfolding  (cytoplasm)

5438. PAS_chr2-1_0423_degradation_misfolding_c
   PAS_chr2-1_0423_misfolding => PAS_chr2-1_0423_subunit  (cytoplasm)

5439. r_PAS_chr2-1_0423_subunit_degradation
   534 H2O + 534 ATP + PAS_chr2-1_0423_subunit => 534 H+ + 534 Phosphate + 16 L-Glutamine + 34 L-Glutamate + 534 ADP + 3 L-Methionine + 38 L-Serine + 23 L-Alanine + 25 L-Aspartate + 21 Glycine + 28 L-Asparagine + 9 L-Arginine + 8 L-Tryptophan + 27 L-Phenylalanine + 20 L-Lysine + 19 L-Tyrosine + 20 L-Threonine + 37 L-Leucine + 7 L-Histidine + 34 L-Valine + 15 L-Proline + 28 L-Isoleucine  (cytoplasm)

5440. PAS_chr2-1_0423_COPII_TransM_ERGL1B_sec_Sec12p_Sar1p_Sec23p_Sec24p_Bet1p_Bos1p_complex Pre budding complex forming for soluble proteins
   H2O + GTP + PAS_chr2-1_0423 => Phosphate + H+ + GDP + PAS_chr2-1_0423_COP_coated  (endoplasmic reticulum)

5441. PAS_chr2-1_0423_COPII_TransM_ERGL1B_sec_Sec12p_Sar1p_Shl23p_Lst1p_Bet1p_Bos1p_complex Pre budding complex forming for soluble proteins
   H2O + GTP + PAS_chr2-1_0423 => Phosphate + H+ + GDP + PAS_chr2-1_0423_COP_coated  (endoplasmic reticulum)

5442. PAS_chr2-1_0423 Mature
   PAS_chr2-1_0423 => PAS_chr2-1_0423_mature  (Golgi)

5443. PAS chr2-1 0454 ERAD misfold sec Kar2p complex
   10 ATP + 10 H2O + PAS_chr2-1_0454 => 10 ADP + 10 Phosphate + 10 H+ + PAS_chr2-1_0454_misf  (endoplasmic reticulum)

5444. PAS_chr2-1_0454_ERAD2B
   PAS_chr2-1_0454_misf => PAS_chr2-1_0454_misf_G1  (endoplasmic reticulum)

5445. PAS_chr2-1_0454_ER no real function3
   PAS_chr2-1_0454_misf_G1 => PAS_chr2-1_0454_misf_G2  (endoplasmic reticulum)

5446. PAS_chr2-1_0454_ER no real function4
   PAS_chr2-1_0454_misf_G2 => PAS_chr2-1_0454_misf_G3  (endoplasmic reticulum)

5447. PAS chr2-1 0454 GPImisfoldII
   PAS_chr2-1_0454_misf_G3 => PAS_chr2-1_0454_misf_G4  (endoplasmic reticulum)

5448. PAS_chr2-1_0454_Survaliancecplx formation of misfoled protein_Yos9p_Hrd3p_Hrd1p_Usa1p_Der1p
   PAS_chr2-1_0454_misf_G4 => PAS_chr2-1_0454_misf_G5  (endoplasmic reticulum)

5449. PAS_chr2-1_0454_cycle_accumulation
   PAS_chr2-1_0454_misf => PAS_chr2-1_0454_misf2  (endoplasmic reticulum)

5450. PAS chr2-1 0454 cycle accumulation sec acc kar2p complex
   100 ATP + 100 H2O + PAS_chr2-1_0454_misf2 => 100 ADP + 100 Phosphate + 100 H+ + PAS_chr2-1_0454_misfolding_acc  (endoplasmic reticulum)

5451. PAS chr2-1 0454 ERAD sec Dsk2p Rad23p Uba1p complex
   PAS_chr2-1_0454_misf_G6 => PAS_chr2-1_0454_misfolding  (cytoplasm)

5452. PAS_chr2-1_0454_degradation_misfolding_c
   PAS_chr2-1_0454_misfolding => PAS_chr2-1_0454_subunit  (cytoplasm)

5453. r_PAS_chr2-1_0454_subunit_degradation
   517 H2O + 517 ATP + PAS_chr2-1_0454_subunit => 517 H+ + 517 Phosphate + 20 L-Glutamine + 24 L-Glutamate + 517 ADP + 4 L-Methionine + 21 L-Serine + 22 L-Alanine + 41 L-Aspartate + 32 Glycine + 19 L-Asparagine + 17 L-Arginine + 16 L-Tryptophan + 19 L-Phenylalanine + 17 L-Lysine + 24 L-Tyrosine + 12 L-Threonine + 7 L-Cysteine + 36 L-Leucine + 10 L-Histidine + 22 L-Valine + 16 L-Proline + 20 L-Isoleucine  (cytoplasm)

5454. PAS_chr2-1_0454_s_COPII_normal_ERGL1A_sec_Sec12p_Sar1p_Sec23p_Sec24p_Erv29p_Bet1p_Bos1p_complex Pre budding complex forming for soluble proteins
   H2O + GTP + PAS_chr2-1_0454 => Phosphate + H+ + GDP + PAS_chr2-1_0454_COP_coated  (endoplasmic reticulum)

5455. PAS_chr2-1_0454_s_COPII_normal_ERGL1A_sec_Sec12p_Sar1p_Shl23p_Lst1p_Erv29p_Bet1p_Bos1p_complex Pre budding complex forming for soluble proteins
   H2O + GTP + PAS_chr2-1_0454 => Phosphate + H+ + GDP + PAS_chr2-1_0454_COP_coated  (endoplasmic reticulum)

5456. PAS_chr2-1_0454 Mature
   PAS_chr2-1_0454 => PAS_chr2-1_0454_mature  (Golgi)

5457. PAS_chr2-1_0456 folding into m
   PAS_chr2-1_0456_peptide => PAS_chr2-1_0456_folding  (mitochondrion)

5458. PAS_chr2-1_0456 Misfolding
   PAS_chr2-1_0456_folding => PAS_chr2-1_0456_misfolding  (mitochondrion)

5459. PAS_chr2-1_0456 Misfolding
   PAS_chr2-1_0456_misfolding => PAS_chr2-1_0456_subunit  (mitochondrion)

5460. PAS_chr2-1_0466_degradation_misfolding_c
   PAS_chr2-1_0466_misfolding => PAS_chr2-1_0466_subunit  (cytoplasm)

5461. r_PAS_chr2-1_0466_subunit_degradation
   889 H2O + 889 ATP + PAS_chr2-1_0466_subunit => 889 H+ + 889 Phosphate + 24 L-Glutamine + 44 L-Glutamate + 889 ADP + 11 L-Methionine + 54 L-Serine + 44 L-Alanine + 23 L-Aspartate + 39 Glycine + 38 L-Asparagine + 46 L-Arginine + 7 L-Tryptophan + 22 L-Phenylalanine + 29 L-Lysine + 23 L-Tyrosine + 53 L-Threonine + 10 L-Cysteine + 83 L-Leucine + 15 L-Histidine + 44 L-Valine + 37 L-Proline + 39 L-Isoleucine  (cytoplasm)

5462. PAS chr2-1 0466 M8 GLNG Golgi N linked glycosylation I sec ManI complex
   3 H2O + PAS_chr2-1_0466_M8 => 3 man + PAS_chr2-1_0466_M8_M5  (Golgi)

5463. PAS chr2-1 0466 M8 GLNG Golgi N linked glycosylation II sec ManII complex
   H2O + PAS_chr2-1_0466_M8_M5 => man + PAS_chr2-1_0466_M8_M3  (Golgi)

5464. PAS chr2-1 0466 M8 GLNG Golgi N linked glycosylation III sec GnTI complex
   UDP-N-acetyl-D-glucosamine + PAS_chr2-1_0466_M8_M3 => H+ + UDP C9H11N2O12P2 + PAS_chr2-1_0466_M8_GNG_M3GNA3  (Golgi)

5465. PAS chr2-1 0466 M8 GLNG Golgi N linked glycosylation II sec GnTII complex
   UDP-N-acetyl-D-glucosamine + PAS_chr2-1_0466_M8_GNG_M3GNA3 => H+ + UDP C9H11N2O12P2 + PAS_chr2-1_0466_M8_GNG_M3GNA4  (Golgi)

5466. PAS chr2-1 0466 M8 GLNG Golgi N linked glycosylation II sec GalT complex
   2 UDPgalactose + PAS_chr2-1_0466_M8_GNG_M3GNA4 => 2 UDP C9H11N2O12P2 + PAS_chr2-1_0466_M8_GNG_M3GNA4G2  (Golgi)

5467. PAS chr2-1 0466 M8 GLNG Golgi N linked glycosylation II sec SiaT complex
   2 cmpacnam + PAS_chr2-1_0466_M8_GNG_M3GNA4G2 => 2 CMP C9H12N3O8P + PAS_chr2-1_0466_M8_GNG_M3GNA4G2S2  (Golgi)

5468. PAS_chr2-1_0466_M8_GNG_M3GNA4G2S2 Mature
   PAS_chr2-1_0466_M8_GNG_M3GNA4G2S2 => PAS_chr2-1_0466_M8_GNG_M3GNA4G2S2_mature  (Golgi)

5469. PAS_chr2-1_0489_degradation_misfolding_c
   PAS_chr2-1_0489_misfolding => PAS_chr2-1_0489_subunit  (cytoplasm)

5470. r_PAS_chr2-1_0489_subunit_degradation
   685 H2O + 685 ATP + PAS_chr2-1_0489_subunit => 685 H+ + 685 Phosphate + 17 L-Glutamine + 22 L-Glutamate + 685 ADP + 16 L-Methionine + 40 L-Serine + 37 L-Alanine + 15 L-Aspartate + 50 Glycine + 22 L-Asparagine + 16 L-Arginine + 5 L-Tryptophan + 38 L-Phenylalanine + 21 L-Lysine + 10 L-Tyrosine + 35 L-Threonine + 5 L-Cysteine + 49 L-Leucine + 10 L-Histidine + 45 L-Valine + 17 L-Proline + 58 L-Isoleucine  (cytoplasm)

5471. PAS chr2-1 0489 OG M1 M8 GLNG Golgi N linked glycosylation I sec ManI complex
   3 H2O + PAS_chr2-1_0489_OG_M1_M8 => 3 man + PAS_chr2-1_0489_OG_M1_M8_M5  (Golgi)

5472. PAS chr2-1 0489 OG M1 M8 GLNG Golgi N linked glycosylation II sec ManII complex
   H2O + PAS_chr2-1_0489_OG_M1_M8_M5 => man + PAS_chr2-1_0489_OG_M1_M8_M3  (Golgi)

5473. PAS chr2-1 0489 OG M1 M8 GLNG Golgi N linked glycosylation III sec GnTI complex
   UDP-N-acetyl-D-glucosamine + PAS_chr2-1_0489_OG_M1_M8_M3 => H+ + UDP C9H11N2O12P2 + PAS_chr2-1_0489_OG_M1_M8_GNG_M3GNA3  (Golgi)

5474. PAS chr2-1 0489 OG M1 M8 GLNG Golgi N linked glycosylation II sec GnTII complex
   UDP-N-acetyl-D-glucosamine + PAS_chr2-1_0489_OG_M1_M8_GNG_M3GNA3 => H+ + UDP C9H11N2O12P2 + PAS_chr2-1_0489_OG_M1_M8_GNG_M3GNA4  (Golgi)

5475. PAS chr2-1 0489 OG M1 M8 GLNG Golgi N linked glycosylation II sec GalT complex
   2 UDPgalactose + PAS_chr2-1_0489_OG_M1_M8_GNG_M3GNA4 => 2 UDP C9H11N2O12P2 + PAS_chr2-1_0489_OG_M1_M8_GNG_M3GNA4G2  (Golgi)

5476. PAS chr2-1 0489 OG M1 M8 GLNG Golgi N linked glycosylation II sec SiaT complex
   2 cmpacnam + PAS_chr2-1_0489_OG_M1_M8_GNG_M3GNA4G2 => 2 CMP C9H12N3O8P + PAS_chr2-1_0489_OG_M1_M8_GNG_M3GNA4G2S2  (Golgi)

5477. PAS chr2-1 0489 OG M1 M8 GNG M3GNA4G2S2 GLOG Golgi O linked manosylation I sec KTR complex
   2 GDP-D-mannose + PAS_chr2-1_0489_OG_M1_M8_GNG_M3GNA4G2S2 => 2 GDP + PAS_chr2-1_0489_OG_M1_M8_GNG_M3GNA4G2S2_GOG_G1  (Golgi)

5478. PAS_chr2-1_0489_OG_M1_M8_GNG_M3GNA4G2S2_GOG_G1 Mature
   PAS_chr2-1_0489_OG_M1_M8_GNG_M3GNA4G2S2_GOG_G1 => PAS_chr2-1_0489_OG_M1_M8_GNG_M3GNA4G2S2_GOG_G1_mature  (Golgi)

5479. PAS_chr2-1_0498_degradation_misfolding_c
   PAS_chr2-1_0498_misfolding => PAS_chr2-1_0498_subunit  (cytoplasm)

5480. r_PAS_chr2-1_0498_subunit_degradation
   709 H2O + 709 ATP + PAS_chr2-1_0498_subunit => 709 H+ + 709 Phosphate + 12 L-Glutamine + 23 L-Glutamate + 709 ADP + 9 L-Methionine + 44 L-Serine + 30 L-Alanine + 22 L-Aspartate + 36 Glycine + 23 L-Asparagine + 17 L-Arginine + 7 L-Tryptophan + 36 L-Phenylalanine + 26 L-Lysine + 24 L-Tyrosine + 19 L-Threonine + 3 L-Cysteine + 77 L-Leucine + 6 L-Histidine + 52 L-Valine + 27 L-Proline + 54 L-Isoleucine  (cytoplasm)

5481. PAS chr2-1 0498 M8 GLNG Golgi N linked glycosylation I sec ManI complex
   3 H2O + PAS_chr2-1_0498_M8 => 3 man + PAS_chr2-1_0498_M8_M5  (Golgi)

5482. PAS chr2-1 0498 M8 GLNG Golgi N linked glycosylation II sec ManII complex
   H2O + PAS_chr2-1_0498_M8_M5 => man + PAS_chr2-1_0498_M8_M3  (Golgi)

5483. PAS chr2-1 0498 M8 GLNG Golgi N linked glycosylation III sec GnTI complex
   UDP-N-acetyl-D-glucosamine + PAS_chr2-1_0498_M8_M3 => H+ + UDP C9H11N2O12P2 + PAS_chr2-1_0498_M8_GNG_M3GNA3  (Golgi)

5484. PAS chr2-1 0498 M8 GLNG Golgi N linked glycosylation II sec GnTII complex
   UDP-N-acetyl-D-glucosamine + PAS_chr2-1_0498_M8_GNG_M3GNA3 => H+ + UDP C9H11N2O12P2 + PAS_chr2-1_0498_M8_GNG_M3GNA4  (Golgi)

5485. PAS chr2-1 0498 M8 GLNG Golgi N linked glycosylation II sec GalT complex
   2 UDPgalactose + PAS_chr2-1_0498_M8_GNG_M3GNA4 => 2 UDP C9H11N2O12P2 + PAS_chr2-1_0498_M8_GNG_M3GNA4G2  (Golgi)

5486. PAS chr2-1 0498 M8 GLNG Golgi N linked glycosylation II sec SiaT complex
   2 cmpacnam + PAS_chr2-1_0498_M8_GNG_M3GNA4G2 => 2 CMP C9H12N3O8P + PAS_chr2-1_0498_M8_GNG_M3GNA4G2S2  (Golgi)

5487. PAS_chr2-1_0498_M8_GNG_M3GNA4G2S2 Mature
   PAS_chr2-1_0498_M8_GNG_M3GNA4G2S2 => PAS_chr2-1_0498_M8_GNG_M3GNA4G2S2_mature  (Golgi)

5488. PAS_chr2-1_0500 folding into n
   PAS_chr2-1_0500_peptide => PAS_chr2-1_0500_folding  (nucleus)

5489. PAS_chr2-1_0500 Misfolding
   PAS_chr2-1_0500_folding => PAS_chr2-1_0500_misfolding  (nucleus)

5490. PAS_chr2-1_0500 Misfolding
   PAS_chr2-1_0500_misfolding => PAS_chr2-1_0500_subunit  (nucleus)

5491. PAS_chr2-1_0506 folding into n
   PAS_chr2-1_0506_peptide => PAS_chr2-1_0506_folding  (nucleus)

5492. PAS_chr2-1_0506 Misfolding
   PAS_chr2-1_0506_folding => PAS_chr2-1_0506_misfolding  (nucleus)

5493. PAS_chr2-1_0506 Misfolding
   PAS_chr2-1_0506_misfolding => PAS_chr2-1_0506_subunit  (nucleus)

5494. PAS_chr2-1_0512 folding into n
   PAS_chr2-1_0512_peptide => PAS_chr2-1_0512_folding  (nucleus)

5495. PAS_chr2-1_0512 Misfolding
   PAS_chr2-1_0512_folding => PAS_chr2-1_0512_misfolding  (nucleus)

5496. PAS_chr2-1_0512 Misfolding
   PAS_chr2-1_0512_misfolding => PAS_chr2-1_0512_subunit  (nucleus)

5497. PAS_chr2-1_0520 folding into n
   PAS_chr2-1_0520_peptide => PAS_chr2-1_0520_folding  (nucleus)

5498. PAS_chr2-1_0520 Misfolding
   PAS_chr2-1_0520_folding => PAS_chr2-1_0520_misfolding  (nucleus)

5499. PAS_chr2-1_0520 Misfolding
   PAS_chr2-1_0520_misfolding => PAS_chr2-1_0520_subunit  (nucleus)

5500. PAS_chr2-1_0530 folding into m
   PAS_chr2-1_0530_peptide => PAS_chr2-1_0530_folding  (mitochondrion)

5501. PAS_chr2-1_0530 Misfolding
   PAS_chr2-1_0530_folding => PAS_chr2-1_0530_misfolding  (mitochondrion)

5502. PAS_chr2-1_0530 Misfolding
   PAS_chr2-1_0530_misfolding => PAS_chr2-1_0530_subunit  (mitochondrion)

5503. PAS_chr2-1_0545 folding into p
   PAS_chr2-1_0545_peptide => PAS_chr2-1_0545_folding  (peroxisome)

5504. PAS_chr2-1_0545 Misfolding
   PAS_chr2-1_0545_folding => PAS_chr2-1_0545_misfolding  (peroxisome)

5505. PAS_chr2-1_0545 Misfolding
   PAS_chr2-1_0545_misfolding => PAS_chr2-1_0545_subunit  (peroxisome)

5506. PAS_chr2-1_0549_degradation_misfolding_c
   PAS_chr2-1_0549_misfolding => PAS_chr2-1_0549_subunit  (cytoplasm)

5507. r_PAS_chr2-1_0549_subunit_degradation
   683 H2O + 683 ATP + PAS_chr2-1_0549_subunit => 683 H+ + 683 Phosphate + 13 L-Glutamine + 11 L-Glutamate + 683 ADP + 13 L-Methionine + 39 L-Serine + 35 L-Alanine + 19 L-Aspartate + 22 Glycine + 22 L-Asparagine + 13 L-Arginine + 22 L-Tryptophan + 50 L-Phenylalanine + 22 L-Lysine + 24 L-Tyrosine + 25 L-Threonine + 8 L-Cysteine + 75 L-Leucine + 9 L-Histidine + 32 L-Valine + 28 L-Proline + 45 L-Isoleucine  (cytoplasm)

5508. PAS chr2-1 0549 M8 GLNG Golgi N linked glycosylation I sec ManI complex
   3 H2O + PAS_chr2-1_0549_M8 => 3 man + PAS_chr2-1_0549_M8_M5  (Golgi)

5509. PAS chr2-1 0549 M8 GLNG Golgi N linked glycosylation II sec ManII complex
   H2O + PAS_chr2-1_0549_M8_M5 => man + PAS_chr2-1_0549_M8_M3  (Golgi)

5510. PAS chr2-1 0549 M8 GLNG Golgi N linked glycosylation III sec GnTI complex
   UDP-N-acetyl-D-glucosamine + PAS_chr2-1_0549_M8_M3 => H+ + UDP C9H11N2O12P2 + PAS_chr2-1_0549_M8_GNG_M3GNA3  (Golgi)

5511. PAS chr2-1 0549 M8 GLNG Golgi N linked glycosylation II sec GnTII complex
   UDP-N-acetyl-D-glucosamine + PAS_chr2-1_0549_M8_GNG_M3GNA3 => H+ + UDP C9H11N2O12P2 + PAS_chr2-1_0549_M8_GNG_M3GNA4  (Golgi)

5512. PAS chr2-1 0549 M8 GLNG Golgi N linked glycosylation II sec GalT complex
   2 UDPgalactose + PAS_chr2-1_0549_M8_GNG_M3GNA4 => 2 UDP C9H11N2O12P2 + PAS_chr2-1_0549_M8_GNG_M3GNA4G2  (Golgi)